2702.172 (emmamglass/bacterialvaginosis_interactions): Streptomycin biosynthesis
Organism: Gardnerella vaginalis
6 reactions and 12 genes.
The model file names no subsystems; reactions are grouped by the subsystem or pathway that their identifiers have in BiGG, VMH, KEGG or MetaCyc, so a group may be only a fragment of its pathway.
Gene identifiers with a prefix, such as tto:Thethe_01622, appear to be sequence matches in KEGG and can belong to other species.

- ATP + D-Glucose <-> D-glucose-6-phosphate + ADP + H+ in the cytosol. Hexokinase (EC 2.7.1.1, 2.7.1.2), encoded by tto:Thethe_01622 or pmo:Pmob_0855 or art:Arth_0580 or cazo:G3A45_06055 or gvg:HMPREF0421_20897 or gvh:HMPREF9231_0053 or cth:Cthe_0390.
- TTP + Glucose-1-phosphate <-> PPi + dTDPglucose in the cytosol. Dttp:Alpha-D-Glucose-1-Phosphate Thymidylyltransferase (EC 2.7.7.24), encoded by gvg:HMPREF0421_20399.
- dTDPglucose -> dTDP-4-oxo-6-deoxy-D-glucose + H2O in the cytosol. Dtdp-Glucose 4,6-Dehydratase (EC 4.2.1.46), encoded by gvh:HMPREF9231_1155.
- dTDP-4-oxo-6-deoxy-D-glucose <-> dTDP-4-oxo-L-rhamnose in the cytosol. dTDP-4-dehydro-6-deoxy-D-glucose 3,5-epimerase (EC 5.1.3.13), encoded by mhos:CXR34_13810.
- 6-O-phosphonato-alpha-D-glucopyranose -> Inositol 3-phosphate in the cytosol. 1D-myo-inositol-3-phosphate lyase (isomerizing) (EC 5.5.1.4), encoded by gvh:HMPREF9231_1287.
- Inositol 3-phosphate + H2O -> Phosphate + L-Inositol in the cytosol. Myo-Inositol-1(Or 4)-Monophosphatase (EC 3.1.3.25), encoded by gvg:HMPREF0421_20796.